Alanine, aspartate and glutamate metabolism in Enterococcus faecium
Subsystem of 1352.8996 (emmamglass/PATHGENN), a genome-scale metabolic model of Enterococcus faecium. It holds 12 reactions and 18 genes.
The model file names no subsystems; reactions are grouped by the subsystem or pathway that their identifiers have in BiGG, VMH, KEGG or MetaCyc, so a group may be only a fragment of its pathway.
The model names genes by KEGG entries, such as efc:EFAU004_01671. These are probably homologs, not this organism's own genes.

reaction | equation | compartment | EC | gene rule | PMID
rxn00503_c: (S)-1-Pyrroline-5-Carboxylate:Nad+ Oxidoreductase | 1-Pyrroline-5-carboxylate + 2 H2O + NAD → NADH + L-Glutamate + H+ | cytosol | 1.5.1.12 | - | -
rxn32371_c: Glucosamine--Fructose-6-Phosphate Aminotransferase (Isomerizing) | L-Glutamine + D-fructose-6-phosphate ⇌ L-Glutamate + D-Glucosamine phosphate | cytosol | 2.6.1.16 | efc:EFAU004_01671 or nth:Nther_0244 or lfb:C1X05_09295 | -
rxn27887_c: Glutamate Dehydrogenase 2 | H2O + NADP + L-Glutamate ⇌ 2-Oxoglutarate + NADPH + NH3 + H+ | cytosol | 1.4.1.3, 1.4.1.4 | efc:EFAU004_01784 | -
rxn30355_c: 2-oxoglutarate-glutamate aminotransferase | 2-Oxoglutarate + L-Aspartate ⇌ L-Glutamate + Oxaloacetate | cytosol | 2.6.1.1 | thq:T2812B_07765 | -
rxn19836_c: Glutamate-Ammonia Ligase | ATP + NH3 + L-Glutamate → ADP + Phosphate + L-Glutamine + H+ | cytosol | 6.3.1.2 | efc:EFAU004_00692 | -
rxn30680_c: GLUN | H2O + L-Glutamine → NH3 + L-Glutamate | cytosol | 3.5.1.2, 3.5.1.38, 6.3.5.4 | haxi:HAALTHF_04080n or efc:EFAU004_00966 or efc:EFAU004_00967 or nfn:NFRAN_0026 or efc:EFAU004_00858 | -
rxn34786_c: GLUDC | L-Glutamate + H+ → GABA + CO2 | cytosol | 4.1.1.15 | vni:VIBNI_A2557 | -
rxn38029_c: ALT | 2-Oxoglutarate + L-Alanine ⇌ Pyruvate + L-Glutamate | cytosol | 2.6.1.2 | efc:EFAU004_01141 | -
rxn38046_c: AS | H2O + ATP + L-Aspartate + L-Glutamine → PPi + AMP + L-Glutamate + 2 H+ + L-Asparagine | cytosol | 6.3.5.4 | efc:EFAU004_01761 | -
rxn30618_c: ASNN | L-Asparagine + H2O → NH3 + L-Aspartate | cytosol | 3.5.1.1, 3.5.1.38 | lec:LGMK_02530 or efc:EFAU004_02211 | -
rxn00348_c: Aspartate Racemase | L-Aspartate ⇌ D-Aspartate | cytosol | 5.1.1.13 | efc:EFAU004_01689 | -
rxn05984_c: L-Asparagine:2-oxo-acid aminotransferase | 2-Oxo acid + L-Asparagine ⇌ 2-Oxosuccinamate + L-Amino acid | cytosol | 2.6.1.14 | efc:EFAU004_01926 | -

Genes: efc:EFAU004_01671, nth:Nther_0244, lfb:C1X05_09295, efc:EFAU004_01784, efc:EFAU004_00692, haxi:HAALTHF_04080n, efc:EFAU004_00966, efc:EFAU004_00967, nfn:NFRAN_0026, efc:EFAU004_00858, lec:LGMK_02530, efc:EFAU004_02211, efc:EFAU004_01926, vni:VIBNI_A2557, thq:T2812B_07765, efc:EFAU004_01689, efc:EFAU004_01141, efc:EFAU004_01761